The Consensus Genome-Scale Metabolic Model of Yeast (hongzhonglu/digital_cell_course): Dipeptidases
Organism: Saccharomyces cerevisiae S288C
10 reactions and 2 genes.

- H2O + Met-Ala <=> L-methionine + L-alanine in the vacuole. Methionine aminopeptidase 2 (MAP 2) (MetAP 2) (EC 3.4.11.18) (Peptidase M), encoded by MAP2 [YBL091C] or MAP1 [YLR244C]. added after new annotation (PR #142)
- H2O + Gly-Met => L-methionine + L-glycine in the vacuole. dipeptidase (EC 3.4.13.18), no gene assigned. MetaNetX MNXR123343. added after the Biolog update (PR #149); rhea:37323;Gly-Met_N Source
- H2O + Ala-Asp => L-aspartate + L-alanine in the vacuole. dipeptidase (EC 3.4.13.18), no gene assigned. MetaNetX MNXR123344. added after the Biolog update (PR #149); rhea:37267;Ala-Asp_N Source
- H2O + Ala-Glu => L-glutamate + L-alanine in the vacuole. L-alanyl-gamma-L-glutamate peptidase (EC 3.4.13.18), no gene assigned. MetaNetX MNXR101011. added after the Biolog update (PR #149); rhea:29335;Ala-Glu_N Source
- H2O + Ala-Gln => L-glutamine + L-alanine in the vacuole. cytosol nonspecific dipeptidase (EC 3.4.13.18), no gene assigned. MetaNetX MNXR123345. added after the Biolog update (PR #149); rhea:37275;Ala-Gln_N Source
- H2O + Ala-His => L-histidine + L-alanine in the vacuole. Cytosol non-specific dipeptidase (EC 3.4.13.18), no gene assigned. MetaNetX MNXR123347. added after the Biolog update (PR #149); rhea:37283;Ala-His_N Source
- H2O + Ala-Thr => L-alanine + L-threonine in the vacuole. Cytosol non-specific dipeptidase (EC 3.4.13.18), no gene assigned. MetaNetX MNXR123349. added after the Biolog update (PR #149); rhea:37299;Ala-Thr_N Source
- H2O + Gly-Asn => L-asparagine + L-glycine in the vacuole. Cytosol non-specific dipeptidase (EC 3.4.13.18), no gene assigned. MetaNetX MNXR123350. added after the Biolog update (PR #149); rhea:37307;Gly-Asn_N Source
- H2O + Gly-Gln => L-glutamine + L-glycine in the vacuole. Cytosol non-specific dipeptidase (EC 3.4.13.18), no gene assigned. MetaNetX MNXR123351. added after the Biolog update (PR #149); rhea:37315;Gly-Gln_N Source
- H2O + Gly-Glu => L-glutamate + L-glycine in the vacuole. cytosol nonspecific dipeptidase (EC 3.4.13.18), no gene assigned. MetaNetX MNXR123352. added after the Biolog update (PR #149); rhea:36463;Gly-Glu_N Source

Genes: MAP2, MAP1